# Cardiolipin Biosynthesis CL(8:0/11:0/11:0/24:0) (SMP0304536)

Organism: Mus musculus
Category: Metabolite Pathway / Metabolic

## Reactions among these elements
1. Dihydroxyacetone phosphate + NADH => Glycerol 3-phosphate + NAD; catalyst: Glycerol-3-phosphate dehydrogenase [NAD(+)], cytoplasmic (Gpd1)
2. Octanoyl-CoA + Glycerol 3-phosphate => Coenzyme A + LysoPA(8:0/0:0); catalyst: Glycerol-3-phosphate acyltransferase (Gpam)

## Proteins
Glycerol-3-phosphate dehydrogenase [NAD(+)], cytoplasmic (Gpd1, P13707); Glycerol-3-phosphate dehydrogenase [NAD(+)], cytoplasmic (Gpd1, Q5DTS5); 1-Acyl-sn-glycerol-3-phosphate acyltransferase epsilon (Agpat5, Q9D1E8); 1-acyl-sn-glycerol-3-phosphate acyltransferase epsilon (Agpat5, Q8CGN6); Phosphatidate cytidylyltransferase 2 (Cds2, Q99L43); Phosphatidate cytidylyltransferase 2 (Cds2, Q6NSU1); CDP-diacylglycerol--glycerol-3-phosphate 3-phosphatidyltransferase, mitochondrial (Pgs1, Q8BHF7); CDP-diacylglycerol--glycerol-3-phosphate 3-phosphatidyltransferase, mitochondrial (Pgs1, Q8R4R7); Phosphatidylglycerophosphatase and protein-tyrosine phosphatase 1 (Ptpmt1, Q66GT5); Phosphatidylglycerophosphatase and protein-tyrosine phosphatase 1 (Ptpmt1, Q9D622); Glycerol-3-phosphate acyltransferase; Cardiolipin synthase

## Genes in the diagram
Gpam, Crls1

## Metabolites
Coenzyme A; Cytidine monophosphate; Cytidine triphosphate; Dihydroxyacetone phosphate; Glycerol 3-phosphate; Hydrogen Ion; LysoPA(8:0/0:0); NAD; NADH; Octanoyl-CoA; PG(16:0/16:0); Phosphate; Pyrophosphate; Undecanoyl-CoA; Water

## Description
Cardiolipin (CL) is an important component of the inner mitochondrial membrane where it constitutes about 20% of the total lipid composition. It is essential for the optimal function of numerous enzymes that are involved in mitochondrial energy metabolism (Wikipedia). Cardiolipin biosynthesis occurs mainly in the mitochondria, but there also exists an alternative synthesis route for CDP-diacylglycerol that takes place in the endoplasmic reticulum. This second route may supplement this pathway. All membrane-localized enzymes are coloured dark green in the image. First, dihydroxyacetone phosphate (or glycerone phosphate) from glycolysis is used by the cytosolic enzyme glycerol-3-phosphate dehydrogenase [NAD(+)] to synthesize sn-glycerol 3-phosphate. Second, the mitochondrial outer membrane enzyme glycerol-3-phosphate acyltransferase esterifies an acyl-group to the sn-1 position of sn-glycerol 3-phosphate to form 1-acyl-sn-glycerol 3-phosphate (lysophosphatidic acid or LPA). Third, the enzyme 1-acyl-sn-glycerol-3-phosphate acyltransferase converts LPA into phosphatidic acid (PA or 1,2-diacyl-sn-glycerol 3-phosphate) by esterifying an acyl-group to the sn-2 position of the glycerol backbone. PA is then transferred to the inner mitochondrial membrane to continue cardiolipin synthesis. Fourth, magnesium-dependent phosphatidate cytidylyltransferase catalyzes the conversion of PA into CDP-diacylglycerol. Fifth, CDP-diacylglycerol--glycerol-3-phosphate 3-phosphatidyltransferase synthesizes phosphatidylglycerophosphate (PGP). Sixth, phosphatidylglycerophosphatase and protein-tyrosine phosphatase dephosphorylates PGP to form phosphatidylglycerol (PG). Last, cardiolipin synthase catalyzes the synthesis of cardiolipin by transferring a phosphatidyl group from a second CDP-diacylglycerol to PG. It requires a divalent metal cation cofactor.

## References
PMID 3027100, PMID 3755721, PMID 3015943, PMID 1721057, PMID 16682971, PMID 16141072